Biotin metabolism in Chlamydia psittaci 01DC11
Subsystem of Path2Models BMID000000142101, a genome-scale metabolic model of Chlamydia psittaci 01DC11. It holds 15 reactions and 10 genes.
The model assigns no subsystems; reactions are grouped by the KEGG pathway of their KEGG reaction, so a group may be only a fragment of its pathway. Arrows are two-way because the pipeline did not curate directions.

1. Biotinyl-5'-AMP:apo-[carboxylase] ligase (AMP-forming) (MNXR48741_i), EC 6.3.4.10, 6.3.4.11, 6.3.4.15, 6.3.4.9
   H(+) + AMP + Holo-[carboxylase] ⇌ biotinyl-5'-AMP + Apo-[carboxylase]  (intracellular)
   Genes: CPS0A_0977

2. biotin:CoA ligase (AMP-forming) (MNXR934_i), EC 6.2.1.11, 6.3.4.10, 6.3.4.11, 6.3.4.15, 6.3.4.9
   H(+) + ATP + biotin ⇌ diphosphate(3-) + biotinyl-5'-AMP  (intracellular)
   Genes: CPS0A_0977

3. dethiobiotin:sulfur sulfurtransferase (MNXR59220_i), EC 2.8.1.6
   2 H(+) + dethiobiotin(1-) + 2 S-adenosyl-L-methionine + 2 e(-) + a sulfur acceptor ⇌ biotin + 2 5'-deoxyadenosine + 2 L-methionine zwitterion  (intracellular)
   Genes: CPS0A_0780

4. 7,8-Diaminononanoate:carbon-dioxide cyclo-ligase (MNXR1455_i), EC 6.3.3.3
   3 H(+) + dethiobiotin(1-) + ADP + phosphate ⇌ 7,8-diaminononanoate cation + CO(2) + ATP  (intracellular)
   Genes: CPS0A_0782

5. 6-Carboxyhexanoyl-CoA:L-alanine C-carboxyhexanoyltransferase (decarboxylating) (MNXR733_i), EC 2.3.1.47
   H(+) + L-alanine zwitterion + pimeloyl-CoA(5-) ⇌ 8-amino-7-oxononanoic acid zwitterion + CoA + CO(2)  (intracellular)
   Genes: CPS0A_0781 or CPS0A_1105

6. S-Adenosyl-L-methionine:8-amino-7-oxononanoate aminotransferase (MNXR700_i), EC 2.6.1.62
   8-amino-7-oxononanoic acid zwitterion + S-adenosyl-L-methionine ⇌ 7,8-diaminononanoate cation + S-adenosyl-4-methylthio-2-oxobutanoate  (intracellular)
   Genes: CPS0A_0783

7. RXN-11484.c (MNXR61376_i), EC 2.3.1.47
   8-amino-7-oxononanoic acid zwitterion + CO(2) + holo-[acyl-carrier protein] ⇌ Pimelyl-[acyl-carrier protein] + L-alanine zwitterion  (intracellular)
   Genes: CPS0A_0781 or CPS0A_1105

8. glutaryl-[acp]-methyl-ester:malonyl-[acyl-carrier protein] C-acyltransferase (decarboxylating) (MNXR61371_i), EC 2.3.1.179, 2.3.1.41
   CO(2) + holo-[acyl-carrier protein] + 3-Ketopimeloyl-[acp] methyl ester ⇌ carboxyacetyl-[acyl-carrier protein] + Glutaryl-[acp] methyl ester  (intracellular)
   Genes: CPS0A_0919

9. glutaryl-[acp]-methyl-ester:NADP+ oxidoreductase (MNXR61370_i), EC 1.3.1.10
   H(+) + NADPH + Enoylglutaryl-[acp] methyl ester ⇌ NADP(+) + Glutaryl-[acp] methyl ester  (intracellular)
   Genes: CPS0A_0426

10. 3-hydroxyglutaryl-[acp]-methyl-ester:NADP+ oxidoreductase (MNXR61368_i), EC 1.1.1.100
   H(+) + NADPH + 3-Ketoglutaryl-[acp] methyl ester ⇌ NADP(+) + 3-Hydroxyglutaryl-[acp] methyl ester  (intracellular)
   Genes: CPS0A_0534

11. 3-hydroxyglutaryl-[acp]-methyl-ester hydro-lyase (MNXR61369_i), EC 4.2.1.59
   H2O + Enoylglutaryl-[acp] methyl ester ⇌ 3-Hydroxyglutaryl-[acp] methyl ester  (intracellular)
   Genes: CPS0A_0105

12. 3-hydroxypimeloyl-[acp]-methyl-ester:NADP+ oxidoreductase (MNXR61372_i), EC 1.1.1.100
   H(+) + NADPH + 3-Ketopimeloyl-[acp] methyl ester ⇌ NADP(+) + 3-Hydroxypimeloyl-[acp] methyl ester  (intracellular)
   Genes: CPS0A_0534

13. 3-hydroxypimeloyl-[acp]-methyl-ester hydro-lyase (MNXR61373_i), EC 4.2.1.59
   H2O + Enoylpimeloyl-[acp] methyl ester ⇌ 3-Hydroxypimeloyl-[acp] methyl ester  (intracellular)
   Genes: CPS0A_0105

14. pimelyl-[acyl-carrier protein]-methyl-ester:NADP+ oxidoreductase (MNXR61374_i), EC 1.3.1.10
   H(+) + NADPH + Enoylpimeloyl-[acp] methyl ester ⇌ Pimelyl-[acyl-carrier protein] methyl ester + NADP(+)  (intracellular)
   Genes: CPS0A_0426

15. malonyl-[acyl-carrier protein]-methyl-ester:malonyl-[acyl-carrier protein] C-acyltransferase (MNXR61367_i), EC 2.3.1.179, 2.3.1.41
   CO(2) + holo-[acyl-carrier protein] + 3-Ketoglutaryl-[acp] methyl ester ⇌ carboxyacetyl-[acyl-carrier protein] + Malonyl-[acp] methyl ester  (intracellular)
   Genes: CPS0A_0919

Genes: CPS0A_0977, CPS0A_0780, CPS0A_0782, CPS0A_0783, CPS0A_0781, CPS0A_1105, CPS0A_0534, CPS0A_0105, CPS0A_0426, CPS0A_0919